One subsystem of Nitrosococcus_oceani_ATCC_19707_SEED_model (yw595/SEED), a genome-scale metabolic model of Nitrosococcus oceani ATCC 19707: 6 reactions and 6 genes.

1. (2S,3R)-3-Hydroxybutane-1,2,3-tricarboxylate hydro-lyase, EC 4.2.1.99
   Methylisocitrate <-> H2O + cis-2-Methylaconitate  (cytosol)
   Genes: (peg.1259) or (peg.2669)

2. 2-Hydroxybutane-1,2,3-tricarboxylate hydro-lyase, EC 4.2.1.79
   2-Methylcitrate <-> H2O + cis-2-Methylaconitate  (cytosol)
   Genes: peg.2891

3. Propanoate:CoA ligase (AMP-forming), EC 6.2.1.1
   PPi + Propionyladenylate -> ATP + H+ + Propionate  (cytosol)
   Genes: peg.978

4. Propinol adenylate:CoA ligase (AMP-forming), EC 6.2.1.1
   CoA + Propionyladenylate -> AMP + Propionyl-CoA  (cytosol)
   Genes: peg.978

5. 2-Methylcitrate oxaloacetate-lyase, EC 4.1.3.31
   H2O + Oxaloacetate + Propionyl-CoA -> CoA + H+ + 2-Methylcitrate  (cytosol)
   Genes: peg.2892

6. (2S,3R)-3-Hydroxybutane-1,2,3-tricarboxylate pyruvate-lyase, EC 4.1.3.30
   Methylisocitrate <-> Pyruvate + Succinate  (cytosol)
   Genes: peg.2893

Genes: peg.1259, peg.2669, peg.2891, peg.978, peg.2892, peg.2893

Subsystem: Methylcitrate cycle